One subsystem of output_orthofinder_from_LF82 (PaulineGHG/aucomana), a genome-scale metabolic model of an organism or community that the file does not name: 3 reactions and 3 genes.

- a dodecanoyl-[acp] + α-Kdo-(2->4)-α-Kdo-(2->6)-lipid IVA (E. coli) → α-Kdo-(2->4)-α-Kdo-(2->6)-(lauroyl)-lipid IVA (E. coli) + a soluble [acyl-carrier protein] in the cytosol. Lipid A biosynthesis lauroyl acyltransferase, encoded by EC042_1122.
- a myristoyl-[acp] + α-Kdo-(2->4)-α-Kdo-(2->6)-(lauroyl)-lipid IVA (E. coli) → α-D-Kdo-(2→4)-α-D-Kdo-(2→6)-lipid A (E. coli) + a soluble [acyl-carrier protein] in the cytosol. Lipid A biosynthesis, encoded by EC042_4769 and EC042_2022.
- a myristoyl-[acp] + Kdo2-(palmitoleoyl)-lipid IVA → (Kdo)2-lipid A, cold adapted + a soluble [acyl-carrier protein] in the cytosol. Lipid A biosynthesis, encoded by EC042_4769 and EC042_2022.

Subsystem: superpathway of (Kdo)2-lipid A biosynthesis